Lactobacillus sp. ASF360 (Tjmoutinho/Lactobacillus): Pyrimidine metabolism
Organism: Lactobacillus sp. ASF360
35 reactions and 32 genes.
The model file names no subsystems; reactions are grouped by the subsystem or pathway that their identifiers have in BiGG, VMH, KEGG or MetaCyc, so a group may be only a fragment of its pathway.

reaction | equation | compartment | EC | gene rule | PMID
rxn00364_c: ATP:CMP phosphotransferase | ATP + CMP + H+ <=> ADP + CDP | cytosol | 2.7.4.14, 2.7.4.25 | 97137_._3_._peg_._735 | -
rxn06076_c: 2'-Deoxycytidine diphosphate:oxidized-thioredoxin 2'-oxidoreductase | CDP + trdrd => H2O + dCDP + trdox | cytosol | 1.17.4.1 | 97137_._3_._peg_._483 | -
rxn01219_c: ATP:dCMP phosphotransferase | ATP + H+ + dCMP <=> ADP + dCDP | cytosol | 2.7.4.14, 2.7.4.25 | 97137_._3_._peg_._735 | -
rxn05289_c: NADPH:oxidized-thioredoxin oxidoreductase | NADPH + H+ + trdox <=> NADP + trdrd | cytosol | 1.6.4.5, 1.8.1.9 | 97137_._3_._peg_._1066 or 97137_._3_._peg_._1147 | -
rxn05235_c: 2'-Deoxyuridine 5'-triphosphate:oxydized-thioredoxin 2'-oxidoreductase | CTP + trdrd => H2O + dCTP + trdox | cytosol | 1.17.4.2 | 97137_._3_._peg_._103 | -
rxn05236_c: 2'-Deoxyuridine 5'-triphosphate:oxydized-thioredoxin 2'-oxidoreductase | UTP + trdrd => H2O + dUTP + trdox | cytosol | 1.17.4.2 | 97137_._3_._peg_._103 | -
rxn01519_c: dUTP nucleotidohydrolase | H2O + dUTP => PPi + 2 H+ + dUMP | cytosol | 3.6.1.19, 3.6.1.23 | 97137_._3_._peg_._1260 or 97137_._3_._peg_._1108 | -
rxn01518_c: ATP:deoxyuridine 5'-phosphotransferase | ATP + Deoxyuridine <=> ADP + H+ + dUMP | cytosol | 2.7.1.21 | 97137_._3_._peg_._937 | -
rxn01517_c: ATP:dUMP phosphotransferase | ATP + H+ + dUMP <=> ADP + dUDP | cytosol | 2.7.4.4, 2.7.4.9 | 97137_._3_._peg_._1434 | -
rxn01520_c: 5,10-Methylenetetrahydrofolate:dUMP C-methyltransferase | 5-10-Methylenetetrahydrofolate + dUMP => dTMP + Dihydrofolate | cytosol | 2.1.1.45 | 97137_._3_._peg_._1029 | -
rxn01143_c: ATP:thymidine 5'-phosphotransferase | ATP + Thymidine <=> ADP + H+ + dTMP | cytosol | 2.7.1.21 | 97137_._3_._peg_._937 | -
rxn01513_c: ATP:dTMP phosphotransferase | ATP + H+ + dTMP <=> ADP + dTDP | cytosol | 2.7.4.12, 2.7.4.13, 2.7.4.9 | 97137_._3_._peg_._1225 | -
rxn06075_c: 2'-Deoxyuridine 5'-diphosphate:oxidized-thioredoxin 2'-oxidoreductase | UDP + trdrd => H2O + dUDP + trdox | cytosol | 1.17.4.1 | 97137_._3_._peg_._483 | -
rxn01217_c: dCMP aminohydrolase | H2O + H+ + dCMP => NH3 + dUMP | cytosol | 3.5.4.12 | 97137_._3_._peg_._1410 | -
rxn01362_c: Orotidine-5'-phosphate:diphosphate phospho-alpha-D-ribosyl-transferase | PRPP + Orotate => PPi + H+ + Orotidylic acid | cytosol | 2.4.2.10 | 97137_._3_._peg_._1462 | -
rxn00710_c: orotidine-5'-phosphate carboxy-lyase (UMP-forming) | H+ + Orotidylic acid => CO2 + UMP | cytosol | 4.1.1.23 | 97137_._3_._peg_._1461 | -
rxn00713_c: GTP:uridine 5'-phosphotransferase | GTP + Uridine <=> GDP + H+ + UMP | cytosol | 2.7.1.48 | 97137_._3_._peg_._1130 | -
rxn00119_c: ATP:UMP phosphotransferase | ATP + H+ + UMP <=> ADP + UDP | cytosol | 2.7.4.14, 2.7.4.22, 2.7.4.4 | 97137_._3_._peg_._1294 or 97137_._3_._peg_._1434 | -
rxn00709_c: ATP:uridine 5'-phosphotransferase | ATP + Uridine <=> ADP + H+ + UMP | cytosol | 2.7.1.48 | 97137_._3_._peg_._1130 | -
rxn00715_c: ITP:uridine 5'-phosphotransferase | ITP + Uridine <=> H+ + IDP + UMP | cytosol | 2.7.1.48 | 97137_._3_._peg_._1130 | -
rxn00707_c: ITP:cytidine 5'-phosphotransferase | ITP + Cytidine <=> CMP + H+ + IDP | cytosol | 2.7.1.48 | 97137_._3_._peg_._735 | -
rxn01465_c: (S)-Dihydroorotate amidohydrolase | H2O + S-Dihydroorotate <=> H+ + N-Carbamoyl-L-aspartate | cytosol | 3.5.2.3 | 97137_._3_._peg_._1456 | -
rxn00369_c: GTP:cytidine 5'-phosphotransferase | GTP + Cytidine <=> GDP + CMP + H+ | cytosol | 2.7.1.-, 2.7.1.48 | 97137_._3_._peg_._1130 | -
rxn02762_c: 2',3'-Cyclic CMP 3'-nucleotidohydrolase | H2O + 2',3'-Cyclic CMP => H+ + 3'-CMP | cytosol | 3.1.4.16 | 97137_._3_._peg_._748 | -
rxn02522_c: 2',3'-Cyclic UMP 3'-nucleotidohydrolase | H2O + 2',3'-Cyclic UMP => H+ + 3'-UMP | cytosol | 3.1.4.16 | 97137_._3_._peg_._748 | -
rxn00776_c: uracil hydro-lyase (adding D-ribose 5-phosphate;pseudouridine-5'-phosphate-forming) | Uracil + ribose-5-phosphate => H2O + Pseudouridine 5'-phosphate | cytosol | 3.2.-.-, 4.2.1.70 | 97137_._3_._peg_._701 and 97137_._3_._peg_._738 and 97137_._3_._peg_._911 | -
rxn00711_c: UMP:diphosphate phospho-alpha-D-ribosyltransferase | Uracil + PRPP => PPi + H+ + UMP | cytosol | 2.4.2.9 | (97137_._3_._peg_._1138 or 97137_._3_._peg_._1459) and 97137_._3_._peg_._933 | -
rxn00412_c: UTP:L-glutamine amido-ligase (ADP-forming) | H2O + ATP + L-Glutamine + UTP => ADP + Phosphate + L-Glutamate + CTP + 2 H+ | cytosol | 6.3.4.2 | 97137_._3_._peg_._1391 | -
rxn00410_c: UTP:ammonia ligase(ADP-forming) | ATP + NH3 + UTP <=> ADP + Phosphate + CTP + 2 H+ | cytosol | 6.3.4.2 | 97137_._3_._peg_._1391 | -
rxn00414_c: hydrogen-carbonate:L-glutamine amido-ligase (ADP-forming, carbamate-phosphorylating) | H2O + 2 ATP + L-Glutamine + H2CO3 => 2 ADP + Phosphate + L-Glutamate + 2 H+ + Carbamoylphosphate | cytosol | 6.3.5.5 | (97137_._3_._peg_._1454 or 97137_._3_._peg_._703) and (97137_._3_._peg_._1455 or 97137_._3_._peg_._702) | -
rxn01018_c: Carbamoyl-phosphate:L-aspartate carbamoyltransferase | L-Aspartate + Carbamoylphosphate => Phosphate + H+ + N-Carbamoyl-L-aspartate | cytosol | 2.1.3.2 | 97137_._3_._peg_._1457 | -
rxn00365_c: ATP:cytidine 5'-phosphotransferase | ATP + Cytidine <=> ADP + CMP + H+ | cytosol | 2.7.1.-, 2.7.1.213, 2.7.1.48 | 97137_._3_._peg_._1130 | -
rxn00368_c: UTP:cytidine 5'-phosphotransferase | UTP + Cytidine <=> UDP + CMP + H+ | cytosol | 2.7.1.48 | 97137_._3_._peg_._1130 | -
rxn01800_c: Deoxycytidine aminohydrolase | H2O + H+ + Deoxycytidine => NH3 + Deoxyuridine | cytosol | 3.5.4.14, 3.5.4.5 | 97137_._3_._peg_._1430 or 97137_._3_._peg_._1656 | -
rxn01368_c: Cytidine aminohydrolase | H2O + H+ + Cytidine => NH3 + Uridine | cytosol | 3.5.4.5 | 97137_._3_._peg_._1430 or 97137_._3_._peg_._1656 | -

Genes: 97137_._3_._peg_._735, 97137_._3_._peg_._103, 97137_._3_._peg_._1461, 97137_._3_._peg_._1410, 97137_._3_._peg_._1462, 97137_._3_._peg_._1456, 97137_._3_._peg_._1130, 97137_._3_._peg_._748, 97137_._3_._peg_._937, 97137_._3_._peg_._701, 97137_._3_._peg_._738, 97137_._3_._peg_._911, 97137_._3_._peg_._1138, 97137_._3_._peg_._1459, 97137_._3_._peg_._933, 97137_._3_._peg_._1391, 97137_._3_._peg_._1457, 97137_._3_._peg_._1454, 97137_._3_._peg_._703, 97137_._3_._peg_._1455, 97137_._3_._peg_._702, 97137_._3_._peg_._1434, 97137_._3_._peg_._1430, 97137_._3_._peg_._1656, 97137_._3_._peg_._483, 97137_._3_._peg_._1294, 97137_._3_._peg_._1260, 97137_._3_._peg_._1108, 97137_._3_._peg_._1225, 97137_._3_._peg_._1066, 97137_._3_._peg_._1147, 97137_._3_._peg_._1029